AGORA2 Serratia liquefaciens ATCC 27592: Benzoate degradation
Organism: Serratia liquefaciens ATCC 27592
3 reactions and 3 genes.

reaction | equation | compartment | EC | gene rule | PMID
4-oxalocrotonate tautomerase | 2-Hydroxymuconate <=> 4-Oxalocrotonate | cytosol | 5.3.2.6 | g.210587.CDS.4445 or g.210587.CDS.4644 | -
3-oxoadipyl-CoA thiolase | CoA + 3-Oxoadipyl-CoA => Acetyl-CoA + Succinyl-CoA | cytosol | 2.3.1.174 | - | -
4-carboxymuconolactone decarboxylase | 2-Carboxy-2,5-dihydro-5-oxofuran-2-acetate + H+ => 5-Oxo-4,5-dihydrofuran-2-acetate + CO2 | cytosol | 4.1.1.44 | g.210587.CDS.1759 | -

Genes: g.210587.CDS.4445, g.210587.CDS.4644, g.210587.CDS.1759